# Nitrogen metabolism - Trypanosoma brucei gambiense
KEGG pathway tbg00910
Organism: Trypanosoma brucei gambiense (Eukaryotes > Protists > Euglenozoa > Kinetoplasts)
Projected from a reference pathway through KEGG orthologs, so not all of it need apply to this organism.
Class: Metabolism > Energy metabolism

The biological process of the nitrogen cycle is a complex interplay among different microorganisms catalyzing different reactions, where nitrogen is found in various oxidation states ranging from +5 in nitrate to -3 in ammonia. The core nitrogen cycle involves four reduction pathways and two oxidation pathways. Nitrogen fixation is the process of reducing atmospheric molecular nitrogen to ammonia, a biologically useful reduced form incorporated into amino acids and other vital compounds. The ability of fixing atmospheric nitrogen by the nitrogenase enzyme complex is present in restricted prokaryotes (diazotrophs). The other reduction pathways are assimilatory nitrate reduction and dissimilatory nitrate reduction both for conversion to ammonia, and denitrification. Denitrification is a respiration in which nitrate or nitrite is reduced as a terminal electron acceptor under low oxygen or anoxic conditions, producing gaseous nitrogen compounds (N2, NO and N2O) to the atmosphere. The two oxidation pathways are nitrification and anaerobic ammonium oxidation (anammox). Nitrification is the oxidation of ammonia (NH3) with oxygen into nitrite followed by the oxidation of nitrite into nitrate. The first step is performed by ammonia-oxidizing microorganisms (e.g., Nitrosomonas and Nitrosococcus) and the second step by nitrite-oxidizing microorganisms (e.g., Nitrobacter). Anammox is a biochemical process of oxidizing ammonium (NH4+) into dinitrogen gas (N2) using nitrite as an electron acceptor. It occurs in the anammoxosome, a membrane bound compartment inside the cytoplasm, of anammox bacteria (e.g., Planctomycetes).

Reactions:
Ammonia => L-Glutamine. ATP + L-Glutamate + Ammonia <=> ADP + Orthophosphate + L-Glutamine (R00253, EC 6.3.1.2). Catalysed by glutamine synthetase: TbgDal_VII5700.
L-Glutamate <=> Ammonia. L-Glutamate + NAD+ + H2O <=> 2-Oxoglutarate + Ammonia + NADH + H+ (R00243, EC 1.4.1.2). Catalysed by glutamate dehydrogenase: TbgDal_IX3100.
CO2 => HCO3-. HCO3- + H+ <=> CO2 + H2O (R10092, EC 4.2.1.1). Catalysed by carbonic anhydrase: TbgDal_XI9430.
